AGORA 1.03 Gordonia rubripertincta NBRC 101908: Glycine, serine, alanine, and threonine metabolism
Organism: Gordonia rubripertincta NBRC 101908
19 reactions and 39 genes.

1. aspartate kinase, irreversible
   L-aspartate(1-) + ATP => 4-Phospho-L-aspartate + ADP  (cytosol)
   Genes: 1077975.4.peg.459

2. aspartate-semialdehyde dehydrogenase, EC 1.2.1.11
   L-Aspartate 4-semialdehyde + NADP+ + phosphate <=> 4-Phospho-L-aspartate + H+ + NADPH  (cytosol)
   Genes: 1077975.4.peg.460

3. choline dehydrogenase, EC 1.1.1, 1.1.1.1
   Choline + NAD+ => betaine aldehyde + H+ + NADH  (cytosol)
   Genes: (g.23931.CDS.231 or g.23931.CDS.4124) or (g.23931.CDS.821 or g.23931.CDS.3196 or g.23931.CDS.3338 or g.23931.CDS.354 or g.23931.CDS.4429 or g.23931.CDS.1056 or g.23931.CDS.3920 or g.23931.CDS.96 or g.23931.CDS.1533)

4. betaine-aldehyde dehydrogenase, EC 1.2.1.8
   betaine aldehyde + H2O + NAD+ => glycine betaine + 2 H+ + NADH  (cytosol)
   Genes: g.23931.CDS.862 or g.23931.CDS.1423

5. betaine-aldehyde dehydrogenase, EC 1.2.1.8
   betaine aldehyde + H2O + NADP+ => glycine betaine + 2 H+ + NADPH  (cytosol)
   Genes: g.23931.CDS.1423 or g.23931.CDS.862

6. homoserine dehydrogenase (NADH)
   L-homoserine + NAD+ <=> L-Aspartate 4-semialdehyde + H+ + NADH  (cytosol)
   Genes: 1077975.4.peg.1386

7. homoserine dehydrogenase (NADPH), EC 1.1.1.3
   L-homoserine + NADP+ <=> L-Aspartate 4-semialdehyde + H+ + NADPH  (cytosol)
   Genes: 1077975.4.peg.1386

8. homoserine kinase, EC 2.7.1.39
   ATP + L-homoserine => ADP + H+ + O-phosphonato-L-homoserine(2-)  (cytosol)
   Genes: 1077975.4.peg.1388

9. Threonine Synthase, EC 4.2.3.1
   H2O + O-phosphonato-L-homoserine(2-) => phosphate + L-threonine  (cytosol)
   Genes: 1077975.4.peg.1387

10. L-Threonine Deaminase, EC 4.3.1.19
   L-threonine => 2-Oxobutanoate + Ammonium  (cytosol)
   Genes: 1077975.4.peg.1078 or 1077975.4.peg.1185 or 1077975.4.peg.2718

11. 3-Phospho-D-glycerateNAD+ 2-oxidoreductase
   3-Phospho-D-glycerate + NAD+ <=> 3-phosphonatooxypyruvate(3-) + H+ + NADH  (cytosol)
   Genes: 1077975.4.peg.2142 or 1077975.4.peg.3237 or 1077975.4.peg.4768

12. Phosphoserine Transaminase, EC 2.6.1.52
   3-phosphonatooxypyruvate(3-) + L-glutamate(1-) => 2-Oxoglutarate + O-Phospho-L-serine  (cytosol)
   Genes: 1077975.4.peg.1617

13. Phosphoserine Phosphatase (L-Serine), EC 3.1.3.3
   H2O + O-Phospho-L-serine => phosphate + L-serine  (cytosol)
   Genes: 1077975.4.peg.2617 or 1077975.4.peg.266 or 1077975.4.peg.53

14. L-Serine hydro-lyase (adding homocysteine)
   Hydrogen sulfide + L-serine => L-cysteine + H2O  (cytosol)
   Genes: g.23931.CDS.1864

15. Glycine Hydroxymethyltransferase, Reversible, EC 2.1.2.1
   L-serine + 5,6,7,8-Tetrahydrofolate <=> Glycine + H2O + 5,10-Methylenetetrahydrofolate  (cytosol)
   Genes: 1077975.4.peg.1107 or 1077975.4.peg.1397

16. glycine-cleavage complex, EC 1.4.4.2
   Glycine + H+ + Lipoylprotein => S-Aminomethyldihydrolipoylprotein + CO2  (cytosol)
   Genes: g.23931.CDS.2704

17. glycine cleavage complex, EC 2.1.2.10
   S-Aminomethyldihydrolipoylprotein + 5,6,7,8-Tetrahydrofolate => Dihydrolipolprotein + 5,10-Methylenetetrahydrofolate + Ammonium  (cytosol)
   Genes: (g.23931.CDS.3055 and g.23931.CDS.3230) or (g.23931.CDS.4479 or g.23931.CDS.1181)

18. glycine-cleavage complex, EC 1.8.1.4
   Dihydrolipolprotein + NAD+ => H+ + Lipoylprotein + NADH  (cytosol)
   Genes: (g.23931.CDS.4547 or g.23931.CDS.1026) or (g.23931.CDS.3230 and g.23931.CDS.2704) or unknown genes and g.23931.CDS.3230)

19. sarcosine oxidase, EC 1.5.3.1
   H2O + O2 + Sarcosine => formaldehyde + Glycine + Hydrogen peroxide  (cytosol)
   Genes: unknown gene and g.23931.CDS.2338

Genes: 1077975.4.peg.460, 1077975.4.peg.459, g.23931.CDS.862, g.23931.CDS.1423, g.23931.CDS.231, g.23931.CDS.4124, g.23931.CDS.821, g.23931.CDS.3196, g.23931.CDS.3338, g.23931.CDS.354, g.23931.CDS.4429, g.23931.CDS.1056, g.23931.CDS.3920, g.23931.CDS.96, g.23931.CDS.1533, g.23931.CDS.1864, g.23931.CDS.2704, g.23931.CDS.3055, g.23931.CDS.3230, g.23931.CDS.4479, g.23931.CDS.1181, g.23931.CDS.4547, g.23931.CDS.1026, 1077975.4.peg.1107, 1077975.4.peg.1397, 1077975.4.peg.1386, 1077975.4.peg.1388, 1077975.4.peg.2142, 1077975.4.peg.3237, 1077975.4.peg.4768, 1077975.4.peg.1617, 1077975.4.peg.2617, 1077975.4.peg.266, 1077975.4.peg.53, g.23931.CDS.2338, 1077975.4.peg.1078, 1077975.4.peg.1185, 1077975.4.peg.2718, 1077975.4.peg.1387